AGORA2 Bacteroides pyogenes F0041: Terpenoid backbone biosynthesis
Organism: Bacteroides pyogenes F0041
13 reactions and 7 genes.

1. 1-deoxy-D-xylulose 5-phosphate synthase (DXPS), EC 4.1.3.37
   Glyceraldehyde 3-phosphate + H+ + Pyruvate → CO2 + 1-deoxy-D-xylulose 5-phosphate  (cytosol)
   Genes: HMPREF1981_RS13495

2. 1-deoxy-D-xylulose reductoisomerase, reversible (DXPRIr), EC 1.1.1.267
   1-deoxy-D-xylulose 5-phosphate + H+ + NADPH ⇌ 2-C-methyl-D-erythritol 4-phosphate + NADP+  (cytosol)
   Genes: HMPREF1981_RS04820

3. 2-C-methyl-D-erythritol 4-phosphate cytidylyltransferase (MEPCT), EC 2.7.7.60
   2-C-methyl-D-erythritol 4-phosphate + CTP + H+ → 4-(cytidine 5-diphospho)-2-C-methyl-D-erythritol + Diphosphate  (cytosol)
   Genes: HMPREF1981_RS14160

4. 4-(cytidine 5-diphospho)-2-C-methyl-D-erythritol kinase (CDPMEK), EC 2.7.1.148
   4-(cytidine 5-diphospho)-2-C-methyl-D-erythritol + ATP → 2-phospho-4-(cytidine 5-diphospho)-2-C-methyl-D-erythritol + ADP + H+  (cytosol)
   Genes: HMPREF1981_RS07525

5. 2-C-methyl-D-erythritol 2,4-cyclodiphosphate synthase (MECDPS), EC 4.6.1.12
   2-phospho-4-(cytidine 5-diphospho)-2-C-methyl-D-erythritol → 2-C-methyl-D-erythritol 2,4-cyclodiphosphate + CMP  (cytosol)
   Genes: HMPREF1981_RS05955

6. 2C-methyl-D-erythritol 2,4 cyclodiphosphate dehydratase (MECDPDH2), EC 1.17.7.1
   2-C-methyl-D-erythritol 2,4-cyclodiphosphate + NADH → 1-hydroxy-2-methyl-2-(E)-butenyl 4-diphosphate + H2O + NAD+  (cytosol)
   Genes: HMPREF1981_RS03335

7. 1-hydroxy-2-methyl-2-(E)-butenyl 4-diphosphate reductase (dmpp) (DMPPS), EC 1.17.1.2
   1-hydroxy-2-methyl-2-(E)-butenyl 4-diphosphate + H+ + NADH → Dimethylallyl diphosphate + H2O + NAD+  (cytosol)
   Genes: HMPREF1981_RS14700

8. 4-hydroxy-3-methylbut-2-enyl diphosphate reductase (NADP), reversible (DMPPS2r), EC 1.17.1.2
   1-hydroxy-2-methyl-2-(E)-butenyl 4-diphosphate + H+ + NADPH ⇌ Dimethylallyl diphosphate + H2O + NADP+  (cytosol)
   Genes: HMPREF1981_RS14700

9. 1-hydroxy-2-methyl-2-(E)-butenyl 4-diphosphate reductase (ipdp) (IPDPS), EC 1.17.1.2
   1-hydroxy-2-methyl-2-(E)-butenyl 4-diphosphate + H+ + NADH → H2O + Isopentenyl diphosphate + NAD+  (cytosol)
   Genes: HMPREF1981_RS14700

10. all-trans-Heptaprenyltransferase (HETT), EC 2.5.1.90
   all-trans-Heptaprenyl diphosphate + Isopentenyl diphosphate → all-trans-Octaprenyl diphosphate + Diphosphate  (cytosol)

11. trans-hexaprenyltranstransferase (HEXTT), EC 2.5.1.30
   all-trans-Hexaprenyl diphosphate + Isopentenyl diphosphate → all-trans-Heptaprenyl diphosphate + Diphosphate  (cytosol)

12. Hexaprenyl-pyrophosphate-synthase (IPFPHS), EC 2.5.1.83
   Farnesyl diphosphate + 3 Isopentenyl diphosphate → all-trans-Hexaprenyl diphosphate + 3 Diphosphate  (cytosol)

13. isopentenyl-diphosphateNAD(P)+ oxidoreductase (IPDPS2), EC 1.17.1.2
   1-hydroxy-2-methyl-2-(E)-butenyl 4-diphosphate + H+ + NADPH → H2O + Isopentenyl diphosphate + NADP+  (cytosol)
   Genes: HMPREF1981_RS14700